Vitamins and Cofactor Biosynthesis in Eubacterium brachy ATCC 33089
Subsystem of EMBL GEMs Eubacterium brachy ATCC 33089, a genome-scale metabolic model of Eubacterium brachy ATCC 33089. It holds 5 reactions and 3 genes.
The model file names no subsystems; reactions are grouped by the subsystem or pathway that their identifiers have in BiGG, VMH, KEGG or MetaCyc, so a group may be only a fragment of its pathway.

1. Hydroxymethylpyrimidine kinase (CTP) (HMPK2)
   4-Amino-5-hydroxymethyl-2-methylpyrimidine + CTP -> 4-Amino-2-methyl-5-phosphomethylpyrimidine + CDP + H+  (cytosol)
   Genes: WP_023152977.1

2. Hydroxymethylpyrimidine kinase (UTP) (HMPK3)
   4-Amino-5-hydroxymethyl-2-methylpyrimidine + UTP -> 4-Amino-2-methyl-5-phosphomethylpyrimidine + H+ + UDP  (cytosol)
   Genes: WP_023152977.1

3. Hydroxymethylpyrimidine kinase (GTP) (HMPK4)
   4-Amino-5-hydroxymethyl-2-methylpyrimidine + GTP -> 4-Amino-2-methyl-5-phosphomethylpyrimidine + GDP + H+  (cytosol)
   Genes: WP_023152977.1

4. 2C-methyl-D-erythritol 2,4 cyclodiphosphate dehydratase (MECDPDH4)
   2-C-methyl-D-erythritol 2,4-cyclodiphosphate + H+ + Ferredoxin (reduced form 4:2) -> 1-hydroxy-2-methyl-2-(E)-butenyl 4-diphosphate + H2O + Ferredoxin (oxidized form 4:2)  (cytosol)
   Genes: WP_023152698.1

5. Phosphopantothenate-cysteine ligase (PPNCL), EC 6.3.2.5
   D-4'-Phosphopantothenate + CTP + L-Cysteine -> N-((R)-4-Phosphopantothenoyl)-L-cysteine + CDP + H+ + Phosphate  (cytosol)
   Genes: WP_023153472.1

Genes: WP_023152977.1, WP_023152698.1, WP_023153472.1